blankName (saracardoso/Metabolic_Models): genome-scale metabolic model of Homo sapiens
File 35_scrEXT018_Memory CD4 Tcells.xml.gz in the GitHub repository saracardoso/Metabolic_Models.

The model has 11894 reactions, 7131 metabolites and 3052 genes. Metabolites by compartment: cytosol 2708, extracellular 1599, mitochondria 817, endoplasmic reticulum 783, peroxisome 422, lysosome 395, Golgi apparatus 286, nucleus 120, inner mitochondria 1.

Subsystems (reactions, genes):
- Transport reactions: 4034, 586
- Exchange/demand reactions: 1497, 0
- Drug metabolism: 572, 55
- Fatty acid oxidation: 455, 65
- Peptide metabolism: 242, 0
- Bile acid biosynthesis: 230, 97
- Formation and hydrolysis of cholesterol esters: 173, 4
- Leukotriene metabolism: 169, 205
- Carnitine shuttle (endoplasmic reticular): 131, 7
- Xenobiotics metabolism: 122, 98
- Sphingolipid metabolism: 120, 134
- Nucleotide metabolism: 118, 159
- Arachidonic acid metabolism: 118, 107
- Carnitine shuttle (mitochondrial): 112, 8
- Phenylalanine, tyrosine and tryptophan biosynthesis: 106, 109
- Purine metabolism: 104, 138
- Glycerophospholipid metabolism: 94, 109
- Inositol phosphate metabolism: 87, 108
- N-glycan metabolism: 84, 69
- Keratan sulfate degradation: 76, 13
- Omega-3 fatty acid metabolism: 75, 53
- Glycerolipid metabolism: 74, 66
- Pyrimidine metabolism: 73, 75
- Steroid metabolism: 73, 92
- Fatty acid activation (cytosolic): 67, 17
- Arginine and proline metabolism: 65, 53
- Glycine, serine and threonine metabolism: 63, 50
- Retinol metabolism: 63, 99
- Fatty acid biosynthesis: 62, 22
- Acyl-CoA hydrolysis: 62, 8
- Estrogen metabolism: 62, 71
- Folate metabolism: 62, 18
- Prostaglandin biosynthesis: 61, 39
- Beta oxidation of even-chain fatty acids (mitochondrial): 59, 13
- Keratan sulfate biosynthesis: 59, 22
- Cholesterol metabolism: 57, 31
- Carnitine shuttle (cytosolic): 56, 3
- Fatty acid activation (endoplasmic reticular): 55, 11
- Tyrosine metabolism: 53, 40
- Miscellaneous: 53, 68
- Valine, leucine, and isoleucine metabolism: 52, 48
- Beta oxidation of even-chain fatty acids (peroxisomal): 50, 9
- Blood group biosynthesis: 49, 16
- Tricarboxylic acid cycle and glyoxylate/dicarboxylate metabolism: 47, 53
- Chondroitin / heparan sulfate biosynthesis: 45, 44
- Vitamin E metabolism: 45, 55
- Chondroitin sulfate degradation: 44, 17
- Glycolysis / Gluconeogenesis: 40, 81
- Cysteine and methionine metabolism: 40, 39
- Glycosphingolipid biosynthesis-lacto and neolacto series: 40, 25
- Omega-6 fatty acid metabolism: 39, 38
- Starch and sucrose metabolism: 38, 31
- Beta oxidation of unsaturated fatty acids (n-9) (peroxisomal): 38, 9
- Beta oxidation of odd-chain fatty acids (mitochondrial): 38, 12
- Alanine, aspartate and glutamate metabolism: 37, 37
- Lysine metabolism: 37, 46
- Protein degradation: 35, 21
- Pyruvate metabolism: 33, 47
- Bile acid recycling: 33, 16
- Amino sugar and nucleotide sugar metabolism: 32, 31
- Fatty acid biosynthesis (unsaturated): 32, 15
- Glycosphingolipid biosynthesis-ganglio series: 32, 24
- Nicotinate and nicotinamide metabolism: 32, 48
- Fatty acid biosynthesis (even-chain): 30, 6
- Eicosanoid metabolism: 30, 32
- Heparan sulfate degradation: 30, 13
- Pentose phosphate pathway: 29, 29
- Fatty acid biosynthesis (odd-chain): 29, 1
- Linoleate metabolism: 29, 61
- Androgen metabolism: 29, 23
- Glycosylphosphatidylinositol (GPI)-anchor biosynthesis: 29, 25
- Vitamin D metabolism: 28, 10
- Cholesterol biosynthesis 1 (Bloch pathway): 27, 21
- Biopterin metabolism: 27, 12
- Pool reactions: 25, 19
- Protein assembly: 24, 13
- Beta oxidation of poly-unsaturated fatty acids (mitochondrial): 22, 11
- Galactose metabolism: 21, 29
- Propanoate metabolism: 21, 45
- Acylglycerides metabolism: 21, 39
- Beta oxidation of phytanic acid (peroxisomal): 21, 24
- Beta oxidation of unsaturated fatty acids (n-9) (mitochondrial): 21, 14
- Glycosphingolipid metabolism: 21, 78
- Isolated: 21, 474
- Aminoacyl-tRNA biosynthesis: 20, 20
- Fatty acid elongation (even-chain): 20, 15
- O-glycan metabolism: 19, 33
- Beta oxidation of di-unsaturated fatty acids (n-6) (peroxisomal): 19, 11
- Beta oxidation of di-unsaturated fatty acids (n-6) (mitochondrial): 19, 16
- Pantothenate and CoA biosynthesis: 19, 15
- Porphyrin metabolism: 18, 18
- Fructose and mannose metabolism: 17, 27
- Glutathione metabolism: 17, 33
- Beta oxidation of unsaturated fatty acids (n-7) (mitochondrial): 17, 14
- Cholesterol biosynthesis 3 (Kandustch-Russell pathway): 16, 9
- Pentose and glucuronate interconversions: 15, 13
- Histidine metabolism: 15, 45
- Tryptophan metabolism: 14, 19
- Biotin metabolism: 14, 4
- Beta-alanine metabolism: 13, 19
- Beta oxidation of branched-chain fatty acids (mitochondrial): 13, 10
- Serotonin and melatonin biosynthesis: 13, 29
- Metabolism of other amino acids: 12, 9
- Fatty acid elongation (odd-chain): 12, 15
- Fatty acid desaturation (even-chain): 12, 6
- Dietary fiber binding: 12, 0
- Glucocorticoid biosynthesis: 11, 8
- Ascorbate and aldarate metabolism: 11, 8
- Vitamin B6 metabolism: 11, 8
- Oxidative phosphorylation: 10, 100
- ROS detoxification: 10, 4
- Terpenoid backbone biosynthesis: 10, 8
- Glycosphingolipid biosynthesis-globo series: 10, 13
- Ubiquinone synthesis: 10, 3
- Artificial reactions: 9, 0
- Protein modification: 8, 205
- Sulfur metabolism: 8, 7
- C5-branched dibasic acid metabolism: 8, 3
- Carnitine shuttle (peroxisomal): 8, 7
- Beta oxidation of unsaturated fatty acids (n-7) (peroxisomal): 8, 9
- Ether lipid metabolism: 8, 40
- Phosphatidylinositol phosphate metabolism: 8, 9
- Butanoate metabolism: 7, 18
- Riboflavin metabolism: 6, 13
- Thiamine metabolism: 6, 3
- Vitamin A metabolism: 6, 7
- Phenylalanine metabolism: 6, 3
- Cholesterol biosynthesis 2: 4, 3
- Heme synthesis: 4, 2
- Vitamin B12 metabolism: 3, 2
- Heme degradation: 3, 3
- CoA synthesis: 3, 1
- Fatty acid desaturation (odd-chain): 2, 2
- Urea cycle: 2, 1
- Hippurate metabolism: 2, 0
- Lipoic acid metabolism: 1, 1
- Beta oxidation of odd-chain fatty acids (peroxisomal): 1, 0
- Vitamin C metabolism: 1, 0
- Vitamin B2 metabolism: 1, 1
- CoA catabolism: 1, 0

Biomass reaction Protein pool for biomass reaction: 0.0721 glycyl-tRNA(gly) + 0.0801 L-alanyl-tRNA(ala) + 0.0512 L-arginyl-tRNA(arg) + 0.0375 L-asparaginyl-tRNA(asn) + 0.0556 L-aspartyl-tRNA(asp) + 0.0183 L-cysteinyl-tRNA(cys) + 0.0428 L-glutaminyl-tRNA(gln) + 0.0783 L-glutamyl-tRNA(glu) + 0.0228 L-histidyl-tRNA(his) + 0.0442 L-isoleucyl-tRNA(ile) + 0.0911 L-leucyl-tRNA(leu) + 0.0719 L-lysyl-tRNA(lys) + 0.0222 L-methionyl-tRNA(met) + 0.0368 L-phenylalanyl-tRNA(phe) + 0.051 L-prolyl-tRNA(pro) + 0.0661 L-seryl-tRNA(ser) + 0.0535 L-threonyl-tRNA(thr) + 0.0098 L-tryptophanyl-tRNA(trp) + 0.0281 L-tyrosyl-tRNA(tyr) + 0.0667 L-valyl-tRNA(val) => 0.0801 tRNA(ala) + 0.0512 tRNA(arg) + 0.0375 tRNA(asn) + 0.0556 tRNA(asp) + 0.0183 tRNA(cys) + 0.0428 tRNA(gln) + 0.0783 tRNA(glu) + 0.0721 tRNA(gly) + 0.0228 tRNA(his) + 0.0442 tRNA(ile) + 0.0911 tRNA(leu) + 0.0719 tRNA(lys) + 0.0222 tRNA(met) + 0.0368 tRNA(phe) + 0.051 tRNA(pro) + 0.0661 tRNA(ser) + 0.0535 tRNA(thr) + 0.0098 tRNA(trp) + 0.0281 tRNA(tyr) + 0.0667 tRNA(val) + protein pool biomass

Biomass reaction Lipid pool for biomass reaction: 0.1155 cholesterol + 0.0115 cholesterol-ester pool + 0.0205 CL pool + 0.5029 PC-LD pool + 0.1905 PE-LD pool + 0.0692 PI pool + 0.019 PS-LD pool + 0.0613 SM pool + 0.0096 PG-CL pool => lipid pool biomass